One subsystem of AGORA2 Lactobacillus rhamnosus R0011, a genome-scale metabolic model of Lactobacillus rhamnosus R0011, version 2.01: 10 reactions and 16 genes.
Reactions are grouped by the subsystem they have in other AGORA2 strains.

reaction | equation | compartment | EC | gene rule | PMID
ATP:1D-Myo-Inositol-1, 3, 4, 6-Tetrakisphosphate 5-Phosphotransferase | ATP + myo-inositol 1,3,4,6-tetrakisphosphate(8-) -> ADP + proton + myo-inositol 1,3,4,5,6-pentakisphosphate(10-) | cytoplasm | 2.7.1.140 | WP_005685054.1 or WP_005714410.1 or WP_005684127.1 or R0011_RS05170 or R0011_RS04280 or R0011_RS05610 | -
Myo-Inositol 1-Phosphatase | Water + 1D-myo-inositol 1-phosphate(2-) -> myo-inositol + hydrogenphosphate | cytoplasm | 3.1.3.25 | R0011_RS11420 | -
inositol 2 dehydrogenase | myo-inositol + Nicotinamide adenine dinucleotide -> 2-Inosose + proton + Nicotinamide adenine dinucleotide - reduced | cytoplasm | 1.1.1.18 | R0011_RS05930 or R0011_RS05925 or iolG or WP_005710686.1 | -
2-Inosose dehydratase | 2-Inosose -> D-2,3-Diketo 4-deoxy-epi-inositol + Water | cytoplasm | 4.2.1.44 | R0011_RS05920 | -
D-2,3-Diketo 4-deoxy-epi-inositol dehydratase | D-2,3-Diketo 4-deoxy-epi-inositol + Water -> 2-deoxy-5-keto-D-gluconic acid + proton | cytoplasm | 3.7.1 | R0011_RS05935 | -
5-deoxy-glucuronate isomerase (EC 5.3.1.-) | 5-Deoxy glucuronic acid <-> 2-deoxy-5-keto-D-gluconic acid | cytoplasm | 5.3.1.30 | WP_005693929.1 or R0011_RS05945 | -
2-Deoxy-5-Keto-D-gluconate kinase | ATP + 2-deoxy-5-keto-D-gluconic acid -> ADP + 6-phosphonato-5-dehydro-2-deoxy-D-gluconate(3-) + proton | cytoplasm | 2.7.1.92 | R0011_RS05940 and (WP_005693929.1 or R0011_RS05945) | -
D-2,3-Dikety 4-deoxy-epi-inisitol dehydratase | D-2,3-Diketo 4-deoxy-epi-inositol + Water -> 5-Deoxy glucuronic acid + proton | cytoplasm | 3.7.1.22 | R0011_RS05935 | -
Myo-Inositol 3-Phosphatase | Water + 1D-myo-inositol 3-phosphate(2-) -> myo-inositol + hydrogenphosphate | cytoplasm | 3.1.3.25 | R0011_RS11420 | -
Myo-Inositol 4-Phosphatase | Water + 1D-myo-inositol 4-phosphate(2-) -> myo-inositol + hydrogenphosphate | cytoplasm | 3.1.3.25 | R0011_RS11420 | -

Genes: R0011_RS05920, WP_005693929.1, R0011_RS05945, R0011_RS05940, R0011_RS05935, WP_005685054.1, WP_005714410.1, WP_005684127.1, R0011_RS05170, R0011_RS04280, R0011_RS05610, R0011_RS05930, R0011_RS05925, iolG, WP_005710686.1, R0011_RS11420

Subsystem: Inositol phosphate metabolism